One subsystem of 1101_or_mb1_mdr_rdr_dp_mb2_lib_bz_fix (JorgeAEP/JorgeEspejel_MasterThesis), a genome-scale metabolic model of an organism or community that the file does not name: 90 reactions and 14 genes.
The model file names no subsystems; reactions are grouped by the subsystem or pathway that their identifiers have in BiGG, VMH, KEGG or MetaCyc, so a group may be only a fragment of its pathway.

reaction | equation | compartment | EC | gene rule | PMID
2 5 diketo D gluconate transport via diffusion  extracellular to periplasm | 2,5-diketo-D-gluconate [extracellular space] <=> 2,5-diketo-D-gluconate [periplasm] | several | - | - | -
3-methylbutanoic acid transport via diffusion (extracellular to periplasm) | 3-Methylbutanoic acid [extracellular space] <=> 3-Methylbutanoic acid [periplasm] | several | - | HAOEBK_02121 | -
P-aminobenzoyl glutamate transport via diffusion (extracellular to periplasm) | 4-aminobenzoyl-glutamate [extracellular space] <=> 4-aminobenzoyl-glutamate [periplasm] | several | - | - | -
4-hydroxybenzaldehyde transport via diffusion (extracellular to periplasm) | 4-Hydroxybenzaldehyde [extracellular space] <=> 4-Hydroxybenzaldehyde [periplasm] | several | - | HAOEBK_02121 | -
4-Hydroxybenzoate transport (extracellular) | 4-Hydroxybenzoate [extracellular space] <=> 4-Hydroxybenzoate [periplasm] | several | - | HAOEBK_02121 | -
4 Oxopentanoate transport via diffusion | 4 Oxopentanoate [extracellular space] <=> 4 Oxopentanoate [periplasm] | several | - | - | -
6 acetylthiohexanoic acid transport via diffusion  extracellular to periplasm | 6 acetylthiohexanoic acid [extracellular space] => 6 acetylthiohexanoic acid [periplasm] | several | - | - | -
Adenosine transport via diffusion (extracellular to periplasm) | Adenosine [extracellular space] <=> Adenosine [periplasm] | several | - | - | -
L Alaninylhistidine transport via diffusion  extracellular to periplasm | L alaninylhistidine [extracellular space] <=> L alaninylhistidine [periplasm] | several | - | - | -
L Alaninylleucine transport via diffusion  extracellular to periplasm | L alaninylleucine [extracellular space] <=> L alaninylleucine [periplasm] | several | - | - | -
L Alaninylthreonine transport via diffusion  extracellular to periplasm | L alaninylthreonine [extracellular space] <=> L alaninylthreonine [periplasm] | several | - | - | -
L Alaninyltryptophan transport via diffusion  extracellular to periplasm | L alaninyltryptophan [extracellular space] <=> L alaninyltryptophan [periplasm] | several | - | - | -
Ampicilin transport  extracellular | Ampicillin [extracellular space] <=> Ampicillin [periplasm] | several | - | - | -
Arsenate transporter (extracellular to periplasm) | Arsenate [extracellular space] <=> Arsenate [periplasm] | several | - | HAOEBK_02121 | -
Beta alanyl L alanine transport via diffusion  extracellular to periplasm | Beta alanylL alanine [extracellular space] <=> Beta alanylL alanine [periplasm] | several | - | - | -
Beta alanyl beta alanine transport via diffusion  extracellular to periplasm | Beta alanyl beta alanine [extracellular space] <=> Beta alanyl beta alanine [periplasm] | several | - | - | -
Beta alanyl L glycine transport via diffusion  extracellular to periplasm | Beta alanylL glycine [extracellular space] <=> Beta alanylL glycine [periplasm] | several | - | - | -
L Histidinylglycine transport via diffusion  extracellular to periplasm | Beta alanylL leucine [extracellular space] <=> Beta alanylL leucine [periplasm] | several | - | - | -
Beta Alaninamide transport via diffusion  extracellular to periplasm | Beta Alaninamide [extracellular space] <=> Beta Alaninamide [periplasm] | several | - | - | -
L Carnosine transport via diffusion  extracellular to periplasm | L-Carnosine [extracellular space] <=> L-Carnosine [periplasm] | several | - | - | -
Cellulose export system | Cellulose (n=4 repeating units) [periplasm] => Cellulose (n=4 repeating units) [extracellular space] | several | - | - | -
Chloramphenicol transport via TolC system | Chloramphenicol [periplasm] + H+ [periplasm] => Chloramphenicol [extracellular space] + H+ [cytosol] | several | - | (HAOEBK_04135 and HAOEBK_04136) or (HAOEBK_04041 and HAOEBK_04426 and HAOEBK_04427) or (HAOEBK_04426 and HAOEBK_04427 and HAOEBK_05952) | -
Co transport via diffusion (extracellular to periplasm) | Carbon monoxide [extracellular space] <=> Carbon monoxide [periplasm] | several | - | none (spontaneous) | -
Creatinine transport via diffusion  extracellular to periplasm | Creatinine [extracellular space] <=> Creatinine [periplasm] | several | - | - | -
Cupper transport via ton system  extracellular | Copper [extracellular space] + H+ [periplasm] => Copper [periplasm] + H+ [cytosol] | several | - | HAOEBK_04043 and HAOEBK_04044 | -
Fatty acid (dodecanoate) transport via facilitated irreversible diffusion (extracellular to periplasm) | Dodecanoate (n-C12:0) [extracellular space] => Dodecanoate (n-C12:0) [periplasm] | several | - | HAOEBK_04038 | -
D lysine transport via diffusion  extracellular to periplasm | D-Lysine [extracellular space] <=> D-Lysine [periplasm] | several | - | - | -
Dimethylglycine transport via diffusion  extracellular to periplasm | N,N-Dimethylglycine [extracellular space] <=> N,N-Dimethylglycine [periplasm] | several | - | - | -
Dimethyl sulfone transport via diffusion  extracellular to periplasm | Dimethyl sulfone [extracellular space] <=> Dimethyl sulfone [periplasm] | several | - | - | -
Doxorubicin transport via TolC system | Doxorubicin [periplasm] + H+ [periplasm] => Doxorubicin [extracellular space] + H+ [cytosol] | several | - | HAOEBK_04041 and HAOEBK_04426 and HAOEBK_04427 | -
D valine transport via diffusion  extracellular to periplasm | D Valine [extracellular space] <=> D Valine [periplasm] | several | - | - | -
L ectoine transport via diffusion  extracellular to periplasm | L Ectoine [extracellular space] <=> L Ectoine [periplasm] | several | - | - | -
Ferric-dicitrate transport via ton system (extracellular) | Fe(III)dicitrate [extracellular space] + H+ [periplasm] => Fe(III)dicitrate [periplasm] + H+ [cytosol] | several | - | (HAOEBK_04043 and HAOEBK_04044) or (HAOEBK_05023 and HAOEBK_05024) | -
Fe-enterobactin transport via ton system (extracellular) | Fe-enterobactin [extracellular space] + H+ [periplasm] => Fe-enterobactin [periplasm] + H+ [cytosol] | several | - | (HAOEBK_04043 and HAOEBK_04044) or (HAOEBK_05023 and HAOEBK_05024) | -
Ferroxamine transport via ton system (extracellular) | Generic ferrioxamine-Fe-III [extracellular space] + H+ [periplasm] => Generic ferrioxamine-Fe-III [periplasm] + H+ [cytosol] | several | - | (HAOEBK_05023 and HAOEBK_05024) or (HAOEBK_00924 and HAOEBK_04043 and HAOEBK_04044) or (HAOEBK_00924 and HAOEBK_05023 and HAOEBK_05024) | -
Fusidic acid transport via TolC system | Fusidic acid [periplasm] + H+ [periplasm] => Fusidic acid [extracellular space] + H+ [cytosol] | several | - | HAOEBK_04041 and HAOEBK_04426 and HAOEBK_04427 | -
Gallate outer membrane porin transport | Gallic acid [extracellular space] <=> Gallic acid [periplasm] | several | - | - | -
Glycol transport difusion | Glycol [extracellular space] <=> Glycol [periplasm] | several | - | - | -
L Glycinylglutamine transport via diffusion  extracellular to periplasm | L glycinylglutamine [extracellular space] <=> L glycinylglutamine [periplasm] | several | - | - | -
L Histidinylglycine transport via diffusion  extracellular to periplasm | L glycinylglutamate [extracellular space] <=> L glycinylglutamate [periplasm] | several | - | - | -
L Glycinylglycine transport via diffusion  extracellular to periplasm | Glycylglycine [extracellular space] <=> Glycylglycine [periplasm] | several | - | - | -
L Glycinylmethionine transport via diffusion  extracellular to periplasm | L Glycinylmethionine [extracellular space] <=> L Glycinylmethionine [periplasm] | several | - | - | -
L GlyPhe transport via diffusion  extracellular to periplasm | Glycylphenylalanine [extracellular space] <=> Glycylphenylalanine [periplasm] | several | - | - | -
L Glycinylserine transport via diffusion  extracellular to periplasm | L glycinylserine [extracellular space] <=> L glycinylserine [periplasm] | several | - | - | -
Guanine transport via diffusion (extracellular to periplasm) | Guanine [extracellular space] <=> Guanine [periplasm] | several | - | HAOEBK_02121 | -
S 3 Hydroxyacetylthio acid transport diffusion C40  extracellularperiplasm | 3 Hydroxy 4 acetylthiobutanoic acid [periplasm] <=> 3 Hydroxy 4 acetylthiobutanoic acid [extracellular space] | several | - | - | -
Bicarbonate transport via diffusion (extracellular to periplasm) | Bicarbonate [extracellular space] <=> Bicarbonate [periplasm] | several | - | - | -
Hexadecanoate transport via facilitated irreversible diffusion (extracellular to periplasm) | Hexadecanoate (n-C16:0) [extracellular space] => Hexadecanoate (n-C16:0) [periplasm] | several | - | HAOEBK_04038 | -
Hexadecenoate transport via facilitated irreversible diffusion (extracellular to periplasm) | Hexadecenoate (n-C16:1) [extracellular space] => Hexadecenoate (n-C16:1) [periplasm] | several | - | HAOEBK_04038 | -
L Histidinylglycine transport via diffusion  extracellular to periplasm | L histidinylglycine [extracellular space] <=> L histidinylglycine [periplasm] | several | - | - | -
L Histidinylhistidine transport via diffusion  extracellular to periplasm | L histidinylhistidine [extracellular space] <=> L histidinylhistidine [periplasm] | several | - | - | -
Heptanoate transport via diffusion  extracellular to periplasm | Heptanoate [extracellular space] => Heptanoate [periplasm] | several | - | - | -
Isobutyrate transport via diffusion (extracellular to periplasm) | Isobutyrate [extracellular space] <=> Isobutyrate [periplasm] | several | - | HAOEBK_02121 | -
Indole 3 acetate transport  exterior | Indole 3 acetate [periplasm] <=> Indole 3 acetate [extracellular space] | several | - | - | -
Inosine transport via diffusion (extracellular to periplasm) | Inosine [extracellular space] <=> Inosine [periplasm] | several | - | - | -
L-cysteate transport via ABC system  (extracellular to periplasm) | L-Cysteate [extracellular space] <=> L-Cysteate [periplasm] | several | - | HAOEBK_02121 | -
Leucylleucine transport via diffusion  extracellular to periplasm | Leucylleucine [extracellular space] <=> Leucylleucine [periplasm] | several | - | - | -
Linoleic acid  n C182  transport periplasm | Linoleic acid (all cis C18:2) n-6 [extracellular space] => Linoleic acid (all cis C18:2) n-6 [periplasm] | several | - | - | -
Maltohexaose transport via diffusion (extracellular to periplasm) irreversible | Maltohexaose [extracellular space] => Maltohexaose [periplasm] | several | - | - | -
MaltoseMaltotriose transport via diffusion (extracellular to periplasm) irreversible | Maltose [extracellular space] => Maltose [periplasm] | several | - | - | -
M xylene  outer membrane porin transport | M-Xylene [extracellular space] <=> M-Xylene [periplasm] | several | - | - | -
Nonanoate transport via diffusion  extracellular to periplasm | Nonanoate [extracellular space] => Nonanoate [periplasm] | several | - | - | -
Octadecanoate transport via facilitated irreversible diffusion (extracellular to periplasm) | Octadecanoate (n-C18:0) [extracellular space] => Octadecanoate (n-C18:0) [periplasm] | several | - | HAOEBK_04038 | -
Octadecenoate (n-C18:1) transport via facilitated irreversible diffusion (extracellular to periplasm) | Octadecenoate (n-C18:1) [extracellular space] => Octadecenoate (n-C18:1) [periplasm] | several | - | HAOEBK_04038 | -
Oxalate:Formate antiporter (extracellular to periplasm) | Oxalate [extracellular space] <=> Oxalate [periplasm] | several | - | HAOEBK_02121 | -
Phenylethanol transport difusion | Phenylethyl alcohol [extracellular space] <=> Phenylethyl alcohol [periplasm] | several | - | - | -
Pentasulfonate transport via diffusion  extracellular to periplasm | Pentanesulfonate [extracellular space] <=> Pentanesulfonate [periplasm] | several | - | - | -
1  Phenyldecanoic acid transport via diffusion  extracellular to periplasm | 10 Phenyldecanoic acid [extracellular space] => 10 Phenyldecanoic acid [periplasm] | several | - | - | -
7 Phenylheptanoic acid transport via diffusion  extracellular to periplasm | 7 Phenylheptanoic acid [extracellular space] => 7 Phenylheptanoic acid [periplasm] | several | - | - | -
6 Phenylhexanoic transport via diffusion  extracellular to periplasm | 6 Phenylhexanoic acid [extracellular space] => 6 Phenylhexanoic acid [periplasm] | several | - | - | -
Heme ton dependend transport system  extracellular to periplasm | H+ [periplasm] + Protoheme [extracellular space] => H+ [cytosol] + Protoheme [periplasm] | several | - | HAOEBK_03686 and HAOEBK_04043 and HAOEBK_04044 | -
9 Phenylnonanoic acid transport via diffusion  extracellular to periplasm | 9 Phenylnonanoic acid [extracellular space] => 9 Phenylnonanoic acid [periplasm] | several | - | - | -
8 Phenyloctanoic acid transport via diffusion  extracellular to periplasm | 8 Phenyloctanoic acid [extracellular space] => 8 Phenyloctanoic acid [periplasm] | several | - | - | -
5 Phenylvaleric acid transport via diffusion  extracellular to periplasm | 5 phenylvaleric acid [extracellular space] => 5 phenylvaleric acid [periplasm] | several | - | - | -
Propanol transport via diffusion (extracellular to periplasm) | 1-Propanol [extracellular space] <=> 1-Propanol [periplasm] | several | - | HAOEBK_02121 | -
Pentanoate transport via diffusion (extracellular to periplasm) | Pentanoate [extracellular space] <=> Pentanoate [periplasm] | several | - | HAOEBK_02121 | -
6E  Octadec 6 enoic acid transport via facilitated irreversible diffusion  extracellular to periplasm | Petroselaidic acid [extracellular space] => Petroselaidic acid [periplasm] | several | - | - | -
P xylene  outer membrane porin transport | P-methyltoluene [extracellular space] <=> P-methyltoluene [periplasm] | several | - | - | -
R 3 Hydroxyphenyl acid transport diffusion C90  extracellularperiplasm | 3 Hydroxy 9 phenylnonanoic acid [periplasm] <=> 3 Hydroxy 9 phenylnonanoic acid [extracellular space] | several | - | - | -
Salmochelin S4 Fe III transport via ton system extracellular | H+ [periplasm] + Salmochelin-S4-Fe-III [extracellular space] => H+ [cytosol] + Salmochelin-S4-Fe-III [periplasm] | several | - | HAOEBK_05023 and HAOEBK_05024 | -
Siroheme ton dependend transport system  extracellular to periplasm | H+ [periplasm] + Siroheme [extracellular space] => H+ [cytosol] + Siroheme [periplasm] | several | - | HAOEBK_03686 and HAOEBK_04043 and HAOEBK_04044 | -
Trinitrotoluene transport via diffusion  extracellular to periplasm  irreversible | 2 4 6 Trinitrotoluene [extracellular space] => 2 4 6 Trinitrotoluene [periplasm] | several | - | - | -
Toluene  outer membrane porin transport | Toluene [extracellular space] <=> Toluene [periplasm] | several | - | HAOEBK_02121 | -
Tetradecanoate transport via facilitated irreversible diffusion (extracellular to periplasm) | Tetradecanoate (n-C14:0) [extracellular space] => Tetradecanoate (n-C14:0) [periplasm] | several | - | HAOEBK_04038 | -
Tetradecenoate transport via facilitated irreversible diffusion (extracellular to periplasm) | Tetradecenoate (n-C14:1) [extracellular space] => Tetradecenoate (n-C14:1) [periplasm] | several | - | HAOEBK_04038 | -
Tetracycline transport via TolC system | H+ [periplasm] + Tetracycline [periplasm] => H+ [cytosol] + Tetracycline [extracellular space] | several | - | (HAOEBK_04135 and HAOEBK_04136) or (HAOEBK_04041 and HAOEBK_04426 and HAOEBK_04427) or (HAOEBK_04426 and HAOEBK_04427 and HAOEBK_05952) | -
Uridine transport via diffusion (extracellular to periplasm) | Uridine [extracellular space] <=> Uridine [periplasm] | several | - | - | -
Vanillin transport via diffusion  extracellular to periplasm | Vanillin [extracellular space] <=> Vanillin [periplasm] | several | - | - | -
Novobiocin transport via diffusion (extracellular to periplasm) | Novobiocin [extracellular space] <=> Novobiocin [periplasm] | several | - | none (spontaneous) | -
Novobiocin transport via TolC system | H+ [periplasm] + Novobiocin [periplasm] => H+ [cytosol] + Novobiocin [extracellular space] | several | - | HAOEBK_04041 and HAOEBK_04426 and HAOEBK_04427 | -

Genes: HAOEBK_02121, HAOEBK_04135, HAOEBK_04136, HAOEBK_04041, HAOEBK_04426, HAOEBK_04427, HAOEBK_05952, HAOEBK_04043, HAOEBK_04044, HAOEBK_04038, HAOEBK_05023, HAOEBK_05024, HAOEBK_00924, HAOEBK_03686

Subsystem: Transport, Outer Membrane